Transport, periplasmatic in Proteus mirabilis WGLW4 (part 1 of 2)
Subsystem of AGORA2 Proteus mirabilis WGLW4, a genome-scale metabolic model of Proteus mirabilis WGLW4, version 2.01. It holds 346 reactions.
Reactions are grouped by the subsystem they have in other AGORA2 strains.

1. 2-Demethylmenaquinone 8 diffusion extracellular to periplasm (2DMMQ8tex)
   2-Demethylmenaquinone 8 [extracellular] ⇌ 2-Demethylmenaquinone 8 [periplasm]

2. 2-Demethylmenaquinone 8 uptake via ABC transporter, periplasmatic (2DMMQ8abcpp)
   2-Demethylmenaquinone 8 [periplasm] + ATP [cytoplasm] + H2O [cytoplasm] → 2-Demethylmenaquinone 8 [cytoplasm] + ADP [cytoplasm] + H+ [cytoplasm] + phosphate [cytoplasm]

3. L-dopa diffusion extracellular to periplasm (34DHPHEtex)
   L-dopa [extracellular] ⇌ L-dopa [periplasm]

4. L-Dopa/Dopamine antiport, periplasmatic (DOPA34DHPHEtpp)
   L-dopa [periplasm] + Dopamine [cytoplasm] ⇌ L-dopa [cytoplasm] + Dopamine [periplasm]

5. Dopamine diffusion extracellular to periplasm (DOPAtex)
   Dopamine [extracellular] ⇌ Dopamine [periplasm]

6. 4-Aminobutanoate diffusion extracellular to periplasm (4ABUTtex)
   4-Aminobutanoate [extracellular] ⇌ 4-Aminobutanoate [periplasm]

7. 4-aminobutyrate/glutamate antiport, periplasmatic (GLUABUTt7pp)
   4-Aminobutanoate [cytoplasm] + L-glutamate [periplasm] ⇌ 4-Aminobutanoate [periplasm] + L-glutamate [cytoplasm]

8. Na+/glutamate symport (reversible), periplasmatic (GLUt4rpp)
   L-glutamate [periplasm] + Sodium [periplasm] ⇌ L-glutamate [cytoplasm] + Sodium [cytoplasm]

9. 5-Fluorouracil diffusion extracellular to periplasm (5FURAtex)
   5-Fluorouracil [extracellular] ⇌ 5-Fluorouracil [periplasm]

10. 5-Fluorouracil transport via Faciliated Diffusion, periplasmatic (5FURAtpp)
   5-Fluorouracil [periplasm] ⇌ 5-Fluorouracil [cytoplasm]

11. 7-Aminoclonazepam diffusion extracellular to periplasm (7A_CZPtex)
   7-Aminoclonazepam [extracellular] ⇌ 7-Aminoclonazepam [periplasm]

12. 7-Aminoclonazepam transport, reversible, hypothetical reaction, periplasmatic (t7ACZPpp)
   7-Aminoclonazepam [periplasm] ⇌ 7-Aminoclonazepam [cytoplasm]

13. acetaldehyde diffusion extracellular to periplasm (ACALDtex)
   Acetaldehyde [extracellular] ⇌ Acetaldehyde [periplasm]

14. Acetaldehyde Reversible Transport, periplasmatic (ACALDtpp)
   Acetaldehyde [periplasm] ⇌ Acetaldehyde [cytoplasm]

15. N-acetyl-D-glucosamine diffusion extracellular to periplasm (ACGAMtex)
   N-acetyl-D-glucosamine [extracellular] ⇌ N-acetyl-D-glucosamine [periplasm]

16. N-Acetyl-D-glucosamine transport via PEP:Pyr PTS, periplasmatic (ACGAptspp)
   N-acetyl-D-glucosamine [periplasm] + Phosphoenolpyruvate [cytoplasm] → N-acetyl-D-glucosamine 6-phosphate(2-) [cytoplasm] + Pyruvate [cytoplasm]

17. acetate diffusion extracellular to periplasm (ACtex)
   Acetate [extracellular] ⇌ Acetate [periplasm]

18. acetate transporter, periplasmatic (ACtrpp)
   Acetate [periplasm] ⇌ Acetate [cytoplasm]

19. Adenosine diffusion extracellular to periplasm (ADNtex)
   Adenosine [extracellular] ⇌ Adenosine [periplasm]

20. Adenosine Transport Cnt3, periplasmatic (ADNCNT3tcpp)
   Adenosine [periplasm] + H+ [periplasm] ⇌ Adenosine [cytoplasm] + H+ [cytoplasm]

21. Adenosylcobalamin diffusion extracellular to periplasm (ADOCBLtex)
   Adenosylcobalamin [extracellular] ⇌ Adenosylcobalamin [periplasm]

22. Adenosylcobalamin transport via ABC system, periplasmatic (ADOCBLabcpp)
   Adenosylcobalamin [periplasm] + ATP [cytoplasm] + H2O [cytoplasm] → Adenosylcobalamin [cytoplasm] + ADP [cytoplasm] + H+ [cytoplasm] + phosphate [cytoplasm]

23. 2-Oxoglutarate diffusion extracellular to periplasm (AKGtex)
   2-Oxoglutarate [extracellular] ⇌ 2-Oxoglutarate [periplasm]

24. 2-oxoglutarate reversible transport via symport, periplasmatic (AKGt2rpp)
   2-Oxoglutarate [periplasm] + H+ [periplasm] ⇌ 2-Oxoglutarate [cytoplasm] + H+ [cytoplasm]

25. L-alanyl-L-aspartate diffusion extracellular to periplasm (ALAASPtex)
   L-alanyl-L-aspartate [extracellular] ⇌ L-alanyl-L-aspartate [periplasm]

26. L-alanyl-L-aspartate transport via ABC system, periplasmatic (ALAASPabcpp)
   L-alanyl-L-aspartate [periplasm] + ATP [cytoplasm] + H2O [cytoplasm] → ADP [cytoplasm] + L-alanyl-L-aspartate [cytoplasm] + H+ [cytoplasm] + phosphate [cytoplasm]

27. L-alanyl-L-glutamine diffusion extracellular to periplasm (ALAGLNtex)
   L-alanyl-L-glutamine [extracellular] ⇌ L-alanyl-L-glutamine [periplasm]

28. L-alanyl-L-glutamine transport via ABC system, periplasmatic (ALAGLNabcpp)
   L-alanyl-L-glutamine [periplasm] + ATP [cytoplasm] + H2O [cytoplasm] → ADP [cytoplasm] + L-alanyl-L-glutamine [cytoplasm] + H+ [cytoplasm] + phosphate [cytoplasm]

29. L-alanyl-L-glutamate diffusion extracellular to periplasm (ALAGLUtex)
   L-alanyl-L-glutamate [extracellular] ⇌ L-alanyl-L-glutamate [periplasm]

30. L-alanyl-L-glutamate transport via ABC system, periplasmatic (ALAGLUabcpp)
   L-alanyl-L-glutamate [periplasm] + ATP [cytoplasm] + H2O [cytoplasm] → ADP [cytoplasm] + L-alanyl-L-glutamate [cytoplasm] + H+ [cytoplasm] + phosphate [cytoplasm]

31. L-alanylglycine diffusion extracellular to periplasm (ALAGLYtex)
   L-alanylglycine [extracellular] ⇌ L-alanylglycine [periplasm]

32. L-alanylglycine transport via ABC system, periplasmatic (ALAGLYabcpp)
   L-alanylglycine [periplasm] + ATP [cytoplasm] + H2O [cytoplasm] → ADP [cytoplasm] + L-alanylglycine [cytoplasm] + H+ [cytoplasm] + phosphate [cytoplasm]

33. L-alanyl-L-histidine diffusion extracellular to periplasm (ALAHIStex)
   L-alanyl-L-histidine [extracellular] ⇌ L-alanyl-L-histidine [periplasm]

34. L-alanyl-L-histidine transport via ABC system, periplasmatic (ALAHISabcpp)
   L-alanyl-L-histidine [periplasm] + ATP [cytoplasm] + H2O [cytoplasm] → ADP [cytoplasm] + L-alanyl-L-histidine [cytoplasm] + H+ [cytoplasm] + phosphate [cytoplasm]

35. L-alanyl-L-leucine diffusion extracellular to periplasm (ALALEUtex)
   L-alanyl-L-leucine [extracellular] ⇌ L-alanyl-L-leucine [periplasm]

36. L-alanyl-L-leucine transport via ABC system, periplasmatic (ALALEUabcpp)
   L-alanyl-L-leucine [periplasm] + ATP [cytoplasm] + H2O [cytoplasm] → ADP [cytoplasm] + L-alanyl-L-leucine [cytoplasm] + H+ [cytoplasm] + phosphate [cytoplasm]

37. L-alanyl-L-threonine diffusion extracellular to periplasm (ALATHRtex)
   L-alanyl-L-threonine [extracellular] ⇌ L-alanyl-L-threonine [periplasm]

38. L-alanyl-L-threonine transport via ABC system, periplasmatic (ALATHRabcpp)
   L-alanyl-L-threonine [periplasm] + ATP [cytoplasm] + H2O [cytoplasm] → ADP [cytoplasm] + L-alanyl-L-threonine [cytoplasm] + H+ [cytoplasm] + phosphate [cytoplasm]

39. D-alanine diffusion extracellular to periplasm (ALA_Dtex)
   D-alanine [extracellular] ⇌ D-alanine [periplasm]

40. D-Alanine Transport via Proton Symport, periplasmatic (DALAt2rpp)
   D-alanine [periplasm] + H+ [periplasm] ⇌ D-alanine [cytoplasm] + H+ [cytoplasm]

41. L-alanine diffusion extracellular to periplasm (ALA_Ltex)
   L-alanine [extracellular] ⇌ L-alanine [periplasm]

42. Transport of Alanine via Pat4, periplasmatic (ALAPAT4tepp)
   L-alanine [periplasm] ⇌ L-alanine [cytoplasm]

43. L-alanine transport in via proton symport, periplasmatic (ALAt2pp)
   L-alanine [periplasm] + H+ [periplasm] → L-alanine [cytoplasm] + H+ [cytoplasm]

44. 7-Amino Nitrozepam diffusion extracellular to periplasm (ANZPtex)
   7-Amino Nitrozepam [extracellular] ⇌ 7-Amino Nitrozepam [periplasm]

45. 7-Amino Nitrozepam transport, reversible, hypothetical reaction, periplasmatic (tANZPpp)
   7-Amino Nitrozepam [periplasm] ⇌ 7-Amino Nitrozepam [cytoplasm]

46. Arbutin diffusion extracellular to periplasm (ARBTtex)
   Arbutin [extracellular] ⇌ Arbutin [periplasm]

47. arbutin transport via PEP:Pyr PTS, periplasmatic (ARBTptspp)
   Arbutin [periplasm] + Phosphoenolpyruvate [cytoplasm] → Arbutin 6-phosphate [cytoplasm] + Pyruvate [cytoplasm]

48. L-arginine diffusion extracellular to periplasm (ARG_Ltex)
   L-arginine [extracellular] ⇌ L-arginine [periplasm]

49. Y+Lat2 Utilized Transport, periplasmatic (r1667pp)
   L-arginine [periplasm] + Ornithine [cytoplasm] ⇌ L-arginine [cytoplasm] + Ornithine [periplasm]

50. orntithine reversible transport in via proton symport, periplasmatic (ORNt2rpp)
   H+ [periplasm] + Ornithine [periplasm] ⇌ H+ [cytoplasm] + Ornithine [cytoplasm]

51. putrescine/ornithine antiporter, periplasmatic (PTRCORNt7pp)
   Ornithine [cytoplasm] + Putrescine [periplasm] ⇌ Ornithine [periplasm] + Putrescine [cytoplasm]

52. Ornithine diffusion extracellular to periplasm (ORNtex)
   Ornithine [extracellular] ⇌ Ornithine [periplasm]

53. arsenite diffusion extracellular to periplasm (ASO3tex)
   arsenite [extracellular] ⇌ arsenite [periplasm]

54. arsenite transport via diffusion, periplasmatic (ASO3tpp)
   arsenite [periplasm] ⇌ arsenite [cytoplasm]

55. arsenate diffusion extracellular to periplasm (ASO4tex)
   arsenate [extracellular] ⇌ arsenate [periplasm]

56. Arsenate transport via permease, periplasmatic (ASO4tpp)
   arsenate [periplasm] ⇌ arsenate [cytoplasm]

57. L-aspartate diffusion extracellular to periplasm (ASP_Ltex)
   L-aspartate [extracellular] ⇌ L-aspartate [periplasm]

58. L-aspartate transport via ABC system, periplasmatic (ASPabcpp), EC 3.6.3.21
   L-aspartate [periplasm] + ATP [cytoplasm] + H2O [cytoplasm] → ADP [cytoplasm] + L-aspartate [cytoplasm] + H+ [cytoplasm] + phosphate [cytoplasm]

59. L-asparate transport via proton symport (3 H), periplasmatic (ASPt2_3pp)
   L-aspartate [periplasm] + 3 H+ [periplasm] → L-aspartate [cytoplasm] + 3 H+ [cytoplasm]

60. chenodeoxycholate diffusion extracellular to periplasm (C02528tex)
   chenodeoxycholate [extracellular] ⇌ chenodeoxycholate [periplasm]

61. calcium(2+) diffusion extracellular to periplasm (CA2tex), EC 3.6.3.8
   calcium(2+) [extracellular] ⇌ calcium(2+) [periplasm]

62. Calcium transport via proton antiport, irreversible, periplasmatic (CAt4ipp)
   calcium(2+) [periplasm] + H+ [cytoplasm] → calcium(2+) [cytoplasm] + H+ [periplasm]

63. Cob(I)alamin diffusion extracellular to periplasm (CBL1tex)
   Cob(I)alamin [extracellular] ⇌ Cob(I)alamin [periplasm]

64. Cob(1)alamin transport via ABC system, periplasmatic (CBL1abcpp), EC 3.6.3.33
   ATP [cytoplasm] + Cob(I)alamin [periplasm] + H2O [cytoplasm] → ADP [cytoplasm] + Cob(I)alamin [cytoplasm] + H+ [cytoplasm] + phosphate [cytoplasm]

65. Cob(II)alamin diffusion extracellular to periplasm (CBL2tex)
   Cob(II)alamin [extracellular] ⇌ Cob(II)alamin [periplasm]

66. Cob(II)alamin transport via ABC system, periplasmatic (CBL2abcpp)
   ATP [cytoplasm] + Cob(II)alamin [periplasm] + H2O [cytoplasm] → ADP [cytoplasm] + Cob(II)alamin [cytoplasm] + H+ [cytoplasm] + phosphate [cytoplasm]

67. cadmium transport out via ABC system, periplasmatic (CD2abc1pp)
   ATP [cytoplasm] + Cadmium [cytoplasm] + H2O [cytoplasm] → ADP [cytoplasm] + Cadmium [periplasm] + H+ [cytoplasm] + phosphate [cytoplasm]

68. cadmium transport out via antiport, reversible, periplasmatic (CD2t6rpp)
   Cadmium [cytoplasm] + H+ [periplasm] + potassium [periplasm] ⇌ Cadmium [periplasm] + H+ [cytoplasm] + potassium [cytoplasm]

69. Cadmium diffusion extracellular to periplasm (CD2tex)
   Cadmium [extracellular] ⇌ Cadmium [periplasm]

70. potassium transport via uniport reversible (facilitated diffusion), periplasmatic (Kt1rpp)
   potassium [periplasm] ⇌ potassium [cytoplasm]

71. potassium proton antiporter irreversible, periplasmatic (Kt3pp)
   H+ [periplasm] + potassium [cytoplasm] → H+ [cytoplasm] + potassium [periplasm]

72. potassium diffusion extracellular to periplasm (Ktex)
   potassium [extracellular] ⇌ potassium [periplasm]

73. ZN2t4, periplasmatic (ZN2t4pp)
   H+ [periplasm] + potassium [periplasm] + Zinc [cytoplasm] ⇌ H+ [cytoplasm] + potassium [cytoplasm] + Zinc [periplasm]

74. Zinc diffusion extracellular to periplasm (ZN2tex)
   Zinc [extracellular] ⇌ Zinc [periplasm]

75. zinc transport via ABC system, periplasmatic (ZNabcpp), EC 3.6.3.5
   ATP [cytoplasm] + H2O [cytoplasm] + Zinc [periplasm] → ADP [cytoplasm] + H+ [cytoplasm] + phosphate [cytoplasm] + Zinc [cytoplasm]

76. L-cysteinylglycine diffusion extracellular to periplasm (CGLYtex)
   L-cysteinylglycine [extracellular] ⇌ L-cysteinylglycine [periplasm]

77. L-cysteinylglycine transport via ABC system, periplasmatic (CGLYabcpp)
   ATP [cytoplasm] + L-cysteinylglycine [periplasm] + H2O [cytoplasm] → ADP [cytoplasm] + L-cysteinylglycine [cytoplasm] + H+ [cytoplasm] + phosphate [cytoplasm]

78. Chloramphenicol diffusion extracellular to periplasm (CHLPHNCLtex)
   Chloramphenicol [extracellular] ⇌ Chloramphenicol [periplasm]

79. Chloramphenicol transport, reversible, hypothetical reaction, periplasmatic (tCAPpp)
   Chloramphenicol [periplasm] ⇌ Chloramphenicol [cytoplasm]

80. Cholate diffusion extracellular to periplasm (CHOLATEtex)
   Cholate [extracellular] ⇌ Cholate [periplasm]

81. Choline diffusion extracellular to periplasm (CHOLtex)
   Choline [extracellular] ⇌ Choline [periplasm]

82. choline transport via proton symport, reversible, periplasmatic (CHLt2rpp)
   Choline [periplasm] + H+ [periplasm] ⇌ Choline [cytoplasm] + H+ [cytoplasm]

83. Citrate diffusion extracellular to periplasm (CITtex)
   Citrate [extracellular] ⇌ Citrate [periplasm]

84. citrate transport in via proton symport, periplasmatic (CITt2pp)
   Citrate [periplasm] + H+ [periplasm] → Citrate [cytoplasm] + H+ [cytoplasm]

85. iron (III) dicitrate transport via ABC system, periplasmatic (FEDCabcpp)
   ATP [cytoplasm] + 2 Citrate [periplasm] + Fe3+ [periplasm] + H2O [cytoplasm] → ADP [cytoplasm] + 2 Citrate [cytoplasm] + Fe3+ [cytoplasm] + H+ [cytoplasm] + phosphate [cytoplasm]

86. Chloride diffusion extracellular to periplasm (CLtex)
   Chloride [extracellular] ⇌ Chloride [periplasm]

87. Major Facilitator(MFS) TCDB:2.A.1.14.6, periplasmatic (r2137pp)
   Chloride [periplasm] ⇌ Chloride [cytoplasm]

88. carbon dioxide diffusion extracellular to periplasm (CO2tex)
   CO2 [extracellular] ⇌ CO2 [periplasm]

89. CO2 Transporter via Diffusion, periplasmatic (CO2tpp)
   CO2 [periplasm] ⇌ CO2 [cytoplasm]

90. Co2+ diffusion extracellular to periplasm (COBALT2tex)
   Co2+ [extracellular] ⇌ Co2+ [periplasm]

91. cobalt transport in/out via permease (no H+), periplasmatic (COBALTt5pp)
   Co2+ [cytoplasm] ⇌ Co2+ [periplasm]

92. L-Carnitine diffusion extracellular to periplasm (CRNtex)
   L-Carnitine [extracellular] ⇌ L-Carnitine [periplasm]

93. Carnitine/butyrobetaine antiporter, periplasmatic (CRNt7pp)
   L-Carnitine [periplasm] + gamma-butyrobetaine [cytoplasm] ⇌ L-Carnitine [cytoplasm] + gamma-butyrobetaine [periplasm]

94. gamma-butyrobetaine diffusion extracellular to periplasm (GBBTNtex)
   gamma-butyrobetaine [extracellular] ⇌ gamma-butyrobetaine [periplasm]

95. cytosine diffusion extracellular to periplasm (CSNtex)
   cytosine [extracellular] ⇌ cytosine [periplasm]

96. cytosine transport in via proton symport, periplasmatic (CSNt2pp)
   cytosine [periplasm] + H+ [periplasm] → cytosine [cytoplasm] + H+ [cytoplasm]

97. crotonobetaine diffusion extracellular to periplasm (CTBTtex)
   crotonobetaine [extracellular] ⇌ crotonobetaine [periplasm]

98. Crotonobetaine transport, periplasmatic (CTBTtpp)
   crotonobetaine [cytoplasm] → crotonobetaine [periplasm]

99. Cu2+ diffusion extracellular to periplasm (CU2tex)
   Cu2+ [extracellular] ⇌ Cu2+ [periplasm]

100. Copper transport via ABC system, periplasmatic (Cuabcpp)
   ATP [cytoplasm] + Cu2+ [periplasm] + H2O [cytoplasm] → ADP [cytoplasm] + Cu2+ [cytoplasm] + H+ [cytoplasm] + phosphate [cytoplasm]

101. Copper export via ATPase, periplasmatic (Cut1pp)
   ATP [cytoplasm] + Cu2+ [cytoplasm] + H2O [cytoplasm] → ADP [cytoplasm] + Cu2+ [periplasm] + H+ [cytoplasm] + phosphate [cytoplasm]

102. Cytidine diffusion extracellular to periplasm (CYTDtex)
   Cytidine [extracellular] ⇌ Cytidine [periplasm]

103. Cytidine Transport in via Proton Symport, Reversible, periplasmatic (CYTDt2rpp)
   Cytidine [periplasm] + H+ [periplasm] ⇌ Cytidine [cytoplasm] + H+ [cytoplasm]

104. Clonazepam diffusion extracellular to periplasm (CZPtex)
   Clonazepam [extracellular] ⇌ Clonazepam [periplasm]

105. Clonazepam transport, reversible, hypothetical reaction, periplasmatic (tCZPpp)
   Clonazepam [periplasm] ⇌ Clonazepam [cytoplasm]

106. 2-deoxyadenosine diffusion extracellular to periplasm (DAD_2tex)
   2-deoxyadenosine [extracellular] ⇌ 2-deoxyadenosine [periplasm]

107. deoxyadenosine transport in via proton symport reversible, periplasmatic (DADNt2rpp)
   2-deoxyadenosine [periplasm] + H+ [periplasm] ⇌ 2-deoxyadenosine [cytoplasm] + H+ [cytoplasm]

108. deoxycholic acid diffusion extracellular to periplasm (DCHACtex)
   deoxycholic acid [extracellular] ⇌ deoxycholic acid [periplasm]

109. Deoxycytidine diffusion extracellular to periplasm (DCYTtex)
   Deoxycytidine [extracellular] ⇌ Deoxycytidine [periplasm]

110. deoxycytidine transport in via proton symport reversible, periplasmatic (DCYTt2rpp)
   Deoxycytidine [periplasm] + H+ [periplasm] ⇌ Deoxycytidine [cytoplasm] + H+ [cytoplasm]

111. laurate diffusion extracellular to periplasm (DDCAtex)
   laurate [extracellular] ⇌ laurate [periplasm]

112. Fatty acid (dodecanoate) transport via facilitated irreversible diffusion, periplasmatic (DDCAtpp)
   laurate [periplasm] ⇌ laurate [cytoplasm]

113. Gemcitabine diffusion extracellular to periplasm (DFDCYTDtex)
   Gemcitabine [extracellular] ⇌ Gemcitabine [periplasm]

114. Cytidine Deaminase (Gemcitabine), periplasmatic (DFDCYTDDepp)
   Gemcitabine + H2O + H+ → 2,2-Difluorodeoxyuridine + Ammonium  (periplasm)

115. 2,2-Difluorodeoxyuridine diffusion extracellular to periplasm (DFDURItex)
   2,2-Difluorodeoxyuridine [extracellular] ⇌ 2,2-Difluorodeoxyuridine [periplasm]

116. glycochenodeoxycholate diffusion extracellular to periplasm (DGCHOLtex)
   glycochenodeoxycholate [extracellular] ⇌ glycochenodeoxycholate [periplasm]

117. Deoxyguanosine diffusion extracellular to periplasm (DGSNtex)
   Deoxyguanosine [extracellular] ⇌ Deoxyguanosine [periplasm]

118. deoxyguanosine transport in via proton symport, periplasmatic (DGSNt2pp)
   Deoxyguanosine [periplasm] + H+ [periplasm] → Deoxyguanosine [cytoplasm] + H+ [cytoplasm]

119. Deoxyinosine diffusion extracellular to periplasm (DINtex)
   Deoxyinosine [extracellular] ⇌ Deoxyinosine [periplasm]

120. deoxyinosine transport in via proton symport, periplasmatic (DINSt2pp)
   Deoxyinosine [periplasm] + H+ [periplasm] → Deoxyinosine [cytoplasm] + H+ [cytoplasm]

121. Dimethyl sulfoxide diffusion extracellular to periplasm (DMSOtex)
   Dimethyl sulfoxide [extracellular] ⇌ Dimethyl sulfoxide [periplasm]

122. Dimethyl sulfide diffusion extracellular to periplasm (DMStex)
   Dimethyl sulfide [extracellular] ⇌ Dimethyl sulfide [periplasm]

123. 2-deoxy-D-ribose diffusion extracellular to periplasm (DRIBtex)
   2-deoxy-D-ribose [extracellular] ⇌ 2-deoxy-D-ribose [periplasm]

124. Deoxyribose transport via ABC system, periplasmatic (DRIBabcpp)
   ATP [cytoplasm] + 2-deoxy-D-ribose [periplasm] + H2O [cytoplasm] → ADP [cytoplasm] + 2-deoxy-D-ribose [cytoplasm] + H+ [cytoplasm] + phosphate [cytoplasm]

125. Deoxyuridine diffusion extracellular to periplasm (DURItex)
   Deoxyuridine [extracellular] ⇌ Deoxyuridine [periplasm]

126. deoxyuridine transport in via proton symport, periplasmatic (DURIt2pp)
   Deoxyuridine [periplasm] + H+ [periplasm] → Deoxyuridine [cytoplasm] + H+ [cytoplasm]

127. ethanol diffusion extracellular to periplasm (ETOHtex)
   Ethanol [extracellular] ⇌ Ethanol [periplasm]

128. ethanol reversible transport via proton symport, periplasmatic (ETOHt2rpp)
   Ethanol [periplasm] + H+ [periplasm] ⇌ Ethanol [cytoplasm] + H+ [cytoplasm]

129. 5-Fluorocytosine diffusion extracellular to periplasm (FCSNtex)
   5-Fluorocytosine [extracellular] ⇌ 5-Fluorocytosine [periplasm]

130. 5-fluorocytosine transport via Faciliated Diffusion, periplasmatic (FCSNtpp)
   5-Fluorocytosine [periplasm] ⇌ 5-Fluorocytosine [cytoplasm]

131. Fe2+ diffusion extracellular to periplasm (FE2tex)
   Fe2+ [extracellular] ⇌ Fe2+ [periplasm]

132. iron (II) transport via ABC system, periplasmatic (FE2abcpp)
   ATP [cytoplasm] + Fe2+ [periplasm] + H2O [cytoplasm] → ADP [cytoplasm] + Fe2+ [cytoplasm] + H+ [cytoplasm] + phosphate [cytoplasm]

133. Fe3+ diffusion extracellular to periplasm (FE3tex)
   Fe3+ [extracellular] ⇌ Fe3+ [periplasm]

134. iron (III) transport via ABC system, periplasmatic (FE3abcpp), EC 3.6.3.30
   ATP [cytoplasm] + Fe3+ [periplasm] + H2O [cytoplasm] → ADP [cytoplasm] + Fe3+ [cytoplasm] + H+ [cytoplasm] + phosphate [cytoplasm]

135. iron III transport, periplasmatic (FE3t4pp)
   Fe3+ [periplasm] → Fe3+ [cytoplasm]

136. Formate diffusion extracellular to periplasm (FORtex)
   Formate [extracellular] ⇌ Formate [periplasm]

137. formate transport in via proton symport, periplasmatic (FORt2rpp)
   Formate [periplasm] + H+ [periplasm] ⇌ Formate [cytoplasm] + H+ [cytoplasm]

138. D-Fructose diffusion extracellular to periplasm (FRUtex)
   D-Fructose [extracellular] ⇌ D-Fructose [periplasm]

139. D-fructose transport via PEP:Pyr PTS, periplasmatic (FRUptspp)
   D-Fructose [periplasm] + Phosphoenolpyruvate [cytoplasm] → D-Fructose 1-phosphate [cytoplasm] + Pyruvate [cytoplasm]

140. Fumarate diffusion extracellular to periplasm (FUMtex)
   Fumarate [extracellular] ⇌ Fumarate [periplasm]

141. fumarate reversible transport via symport, periplasmatic (FUMt2rpp)
   Fumarate [periplasm] + H+ [periplasm] ⇌ Fumarate [cytoplasm] + H+ [cytoplasm]

142. galactitol diffusion extracellular to periplasm (GALTtex)
   galactitol [extracellular] ⇌ galactitol [periplasm]

143. Galactitol transport via PEP:Pyr PTS, periplasmatic (GALTptspp)
   galactitol [periplasm] + Phosphoenolpyruvate [cytoplasm] → Galactitol 1-phosphate [cytoplasm] + Pyruvate [cytoplasm]

144. D-Glucosamine diffusion extracellular to periplasm (GAMtex)
   D-Glucosamine [extracellular] ⇌ D-Glucosamine [periplasm]

145. D-glucosamine transport via PEP:Pyr PTS, periplasmatic (GAMptspp)
   D-Glucosamine [periplasm] + Phosphoenolpyruvate [cytoplasm] → D-Glucosamine 6-phosphate [cytoplasm] + Pyruvate [cytoplasm]

146. gamma-butyrobetaine transport, periplasmatic (GBBTNtpp)
   gamma-butyrobetaine [cytoplasm] → gamma-butyrobetaine [periplasm]

147. glycolaldehyde diffusion extracellular to periplasm (GCALDtex)
   glycolaldehyde [extracellular] ⇌ glycolaldehyde [periplasm]

148. Glycoaldehydye reversible transport, periplasmatic (GCALDtpp)
   glycolaldehyde [periplasm] ⇌ glycolaldehyde [cytoplasm]

149. Glycocholate diffusion extracellular to periplasm (GCHOLAtex)
   glycocholate [extracellular] ⇌ glycocholate [periplasm]

150. D-gluconate diffusion extracellular to periplasm (GLCNtex)
   D-gluconate [extracellular] ⇌ D-gluconate [periplasm]

151. D-glucose diffusion extracellular to periplasm (GLC_Dtex)
   D-glucose [extracellular] ⇌ D-glucose [periplasm]

152. D-glucose transport via ABC system, periplasmatic (GLCabcpp), EC 3.6.3.17
   ATP [cytoplasm] + D-glucose [periplasm] + H2O [cytoplasm] → ADP [cytoplasm] + D-glucose [cytoplasm] + H+ [cytoplasm] + phosphate [cytoplasm]

153. D-glucose transport via PEP:Pyr PTS, periplasmatic (GLCptspp)
   D-glucose [periplasm] + Phosphoenolpyruvate [cytoplasm] → D-Glucose 6-phosphate [cytoplasm] + Pyruvate [cytoplasm]

154. L-glutamate diffusion extracellular to periplasm (GLU_Ltex)
   L-glutamate [extracellular] ⇌ L-glutamate [periplasm]

155. L-glutamate transport via ABC system, periplasmatic (GLUabcpp), EC 3.6.3.21
   ATP [cytoplasm] + L-glutamate [periplasm] + H2O [cytoplasm] → ADP [cytoplasm] + L-glutamate [cytoplasm] + H+ [cytoplasm] + phosphate [cytoplasm]

156. Glycyl-L-asparagine diffusion extracellular to periplasm (GLYASNtex)
   Glycyl-L-asparagine [extracellular] ⇌ Glycyl-L-asparagine [periplasm]

157. Glycyl-L-asparagine transport via ABC system, periplasmatic (GLYASNabcpp)
   ATP [cytoplasm] + Glycyl-L-asparagine [periplasm] + H2O [cytoplasm] → ADP [cytoplasm] + Glycyl-L-asparagine [cytoplasm] + H+ [cytoplasm] + phosphate [cytoplasm]

158. Glycyl-L-aspartate diffusion extracellular to periplasm (GLYASPtex)
   Glycyl-L-aspartate [extracellular] ⇌ Glycyl-L-aspartate [periplasm]

159. Glycyl-L-aspartate transport via ABC system, periplasmatic (GLYASPabcpp)
   ATP [cytoplasm] + Glycyl-L-aspartate [periplasm] + H2O [cytoplasm] → ADP [cytoplasm] + Glycyl-L-aspartate [cytoplasm] + H+ [cytoplasm] + phosphate [cytoplasm]

160. glycine betaine diffusion extracellular to periplasm (GLYBtex)
   glycine betaine [extracellular] ⇌ glycine betaine [periplasm]

161. Glycine betaine transport via ABC system, periplasmatic (GLYBabcpp)
   ATP [cytoplasm] + glycine betaine [periplasm] + H2O [cytoplasm] → ADP [cytoplasm] + glycine betaine [cytoplasm] + H+ [cytoplasm] + phosphate [cytoplasm]

162. Glycerol 3-phosphate diffusion extracellular to periplasm (GLYC3Ptex)
   Glycerol 3-phosphate [extracellular] ⇌ Glycerol 3-phosphate [periplasm]

163. sn-Glycerol 3-phosphate transport via ABC system, periplasmatic (GLYC3Pabcpp), EC 3.6.3.20
   ATP [cytoplasm] + Glycerol 3-phosphate [periplasm] + H2O [cytoplasm] → ADP [cytoplasm] + Glycerol 3-phosphate [cytoplasm] + H+ [cytoplasm] + phosphate [cytoplasm]

164. glycerol-3-phosphate transport in via proton symport irreversible, periplasmatic (GLYC3Ptipp)
   Glycerol 3-phosphate [periplasm] + H+ [periplasm] → Glycerol 3-phosphate [cytoplasm] + H+ [cytoplasm]

165. Gly-Cys diffusion extracellular to periplasm (GLYCYStex)
   Gly-Cys [extracellular] ⇌ Gly-Cys [periplasm]

166. Gly-Cys ABC transporter, periplasmatic (GLYCYSabcpp)
   ATP [cytoplasm] + Gly-Cys [periplasm] + H2O [cytoplasm] → ADP [cytoplasm] + Gly-Cys [cytoplasm] + H+ [cytoplasm] + phosphate [cytoplasm]

167. Glycerol diffusion extracellular to periplasm (GLYCtex)
   Glycerol [extracellular] ⇌ Glycerol [periplasm]

168. Glycerol Transport via Channel, periplasmatic (GLYCtpp)
   Glycerol [cytoplasm] ⇌ Glycerol [periplasm]

169. Glycyl-L-glutamine diffusion extracellular to periplasm (GLYGLNtex)
   Glycyl-L-glutamine [extracellular] ⇌ Glycyl-L-glutamine [periplasm]

170. Glycyl-L-glutamine transport via ABC system, periplasmatic (GLYGLNabcpp)
   ATP [cytoplasm] + Glycyl-L-glutamine [periplasm] + H2O [cytoplasm] → ADP [cytoplasm] + Glycyl-L-glutamine [cytoplasm] + H+ [cytoplasm] + phosphate [cytoplasm]

171. Glycyl-L-glutamate diffusion extracellular to periplasm (GLYGLUtex)
   Glycyl-L-glutamate [extracellular] ⇌ Glycyl-L-glutamate [periplasm]

172. Glycyl-L-glutamate transport via ABC system, periplasmatic (GLYGLUabcpp)
   ATP [cytoplasm] + Glycyl-L-glutamate [periplasm] + H2O [cytoplasm] → ADP [cytoplasm] + Glycyl-L-glutamate [cytoplasm] + H+ [cytoplasm] + phosphate [cytoplasm]